Genome-scale model of Yarrowia lipolytica W29 (yhong075-sketch/iyali26_gem): Tyrosine metabolism
Organism: Yarrowia lipolytica
7 reactions and 10 genes.

1. 4-(2-Aminoethyl)-1,2-benzenediol:oxygen oxidoreductase(deaminating)(flavin-containing), EC 1.4.3.-
   H2O + oxygen + Dopamine => ammonium + hydrogen peroxide + 3,4-Dihydroxyphenylacetaldehyde + H+_p+1  (cytoplasm)
   Genes: YALI1_C25512g or YALI1_C31510g

2. 3,4-Dihydroxyphenylacetaldehyde:NAD+ oxidoreductase, EC 1.2.1.3, 1.2.1.5, 1.2.1.29, 1.2.1.39
   H2O + NAD + 3,4-Dihydroxyphenylacetaldehyde => H+_p+1 + NADH + 3,4-Dihydroxyphenylacetate  (cytoplasm)
   Genes: YALI1_D10197g or YALI1_F06858g

3. S-Adenosyl-L-methionine:catechol O-methyltransferase, EC 2.1.1.6
   S-adenosyl-L-methionine + 3,4-Dihydroxyphenylacetate => S-adenosyl-L-homocysteine + Homovanillate + H+_p+1  (cytoplasm)
   Genes: YALI1_B04589g

4. S-Adenosyl-L-methionine:catechol O-methyltransferase, EC 2.1.1.6
   S-adenosyl-L-methionine + 3,4-dihydroxyphenylethyleneglycol => S-adenosyl-L-homocysteine + 3-methoxy-4-hydroxyphenylethyleneglycol  (cytoplasm)
   Genes: YALI1_B04589g

5. 3,4-dihydroxyphenylethyleneglycol:NAD+ oxidoreductase, EC 1.1.1.1, 1.1.1.284
   NAD + 3,4-dihydroxyphenylethyleneglycol => H+_p+1 + NADH + 3,4-dihydroxymandelaldehyde  (cytoplasm)
   Genes: COBRAProtein119 or YALI1_A16292g or YALI1_D33961g or COBRAProtein123 or YALI1_F13170g

6. 3,4-Dihydroxymandelaldehyde:NAD+ oxidoreductase, EC 1.2.1.3, 1.2.1.5
   H2O + NAD + 3,4-dihydroxymandelaldehyde => H+_p+1 + NADH + 3,4-dihydroxymandelate  (cytoplasm)
   Genes: YALI1_D10197g or YALI1_F06858g

7. S-Adenosyl-L-methionine:catechol O-methyltransferase, EC 2.1.1.6
   S-adenosyl-L-methionine + 3,4-dihydroxymandelate => S-adenosyl-L-homocysteine + 3-methoxy-4-hydroxymandelate  (cytoplasm)
   Genes: YALI1_B04589g